Path2Models BMID000000140595: Sulfur metabolism
Organism: Desulfovibrio vulgaris (strain Miyazaki F / DSM 19637)
9 reactions and 9 genes.
The model assigns no subsystems; reactions are grouped by the KEGG pathway of their KEGG reaction, so a group may be only a fragment of its pathway. Arrows are two-way because the pipeline did not curate directions.

1. O3-acetyl-L-serine:hydrogen-sulfide 2-amino-2-carboxyethyltransferase, EC 2.5.1.47, 2.5.1.49, 2.5.1.65, 4.2.99.8
   acetate + L-cysteine zwitterion <-> O-acetyl-L-serine zwitterion + hydrogen sulfide  (intracellular)
   Genes: DvMF_2658
   KEGG R00897

2. acetyl-CoA:L-serine O-acetyltransferase, EC 2.3.1.30
   CoA + O-acetyl-L-serine zwitterion <-> acetyl-CoA(4-) + L-serine  (intracellular)
   Genes: DvMF_2657
   KEGG R00586

3. adenosine 3',5'-bisphosphate,sulfite:oxidized-thioredoxin oxidoreductase (3'-phosphoadenosine-5'-phosphosulfate -forming), EC 1.8.4.8
   H(+) + thioredoxin disulfide + adenosine 3',5'-bisphosphate + HSO(3)(-) <-> thioredoxin + 3'-phosphoadenosine-5'-phosphosulfate  (intracellular)
   Genes: DvMF_0181
   KEGG R02021

4. ATP:adenylylsulfate 3'-phosphotransferase, EC 2.7.1.25
   H(+) + 3'-phosphoadenosine-5'-phosphosulfate + ADP <-> adenosine 5'-phosphosulfate + ATP  (intracellular)
   Genes: DvMF_0018 or DvMF_2027
   KEGG R00509

5. ATP:sulfate adenylyltransferase, EC 2.7.7.4
   H(+) + ATP + sulfate <-> diphosphate(3-) + adenosine 5'-phosphosulfate  (intracellular)
   Genes: DvMF_0074
   KEGG R00529

6. 3'-Phospho-5'-adenylyl sulfate 3'-phosphohydrolase, EC 3.1.3.7
   H2O + 3'-phosphoadenosine-5'-phosphosulfate <-> adenosine 5'-phosphosulfate + phosphate  (intracellular)
   Genes: DvMF_2027 or DvMF_0018
   KEGG R00508

7. AMP,sulfite:acceptor oxidoreductase (adenosine-5'-phosphosulfate-forming), EC 1.8.99.2
   H(+) + AMP + HSO(3)(-) + FAD <-> adenosine 5'-phosphosulfate + FADH2  (intracellular)
   Genes: DvMF_1710 or DvMF_2892 or DvMF_2893
   KEGG R08553

8. ADP:sulfate adenylyltransferase, EC 2.7.7.5
   H(+) + sulfate + ADP <-> adenosine 5'-phosphosulfate + phosphate  (intracellular)
   Genes: DvMF_0074
   KEGG R00530

9. Adenylylsulfate sulfohydrolase, EC 3.6.2.1
   H2O + adenosine 5'-phosphosulfate <-> 2 H(+) + AMP + sulfate  (intracellular)
   Genes: DvMF_0074
   KEGG R00531